One subsystem of iThom (maureencarey/paradigm), a genome-scale metabolic model of an organism or community that the file does not name: 8 reactions.
The model file names no subsystems; reactions are grouped by the subsystem or pathway that their identifiers have in BiGG, VMH, KEGG or MetaCyc, so a group may be only a fragment of its pathway.

- ATP + CoA + Octadecanoate (n-C18:0) → AMP + Diphosphate + Stearoyl-CoA (n-C18:0CoA) in the cytoplasm. Fatty acid  CoA ligase  octadecanoate (EC 6.2.1.3), no gene assigned. Rhea 33616, 33618; MetaNetX MNXR99164.
- ATP + CoA + Linoleic acid (all cis C18:2) n-6 → AMP + Linoleic coenzyme A + Diphosphate in the cytoplasm. Linoleic acid:CoA ligase (AMP-forming) (EC 6.2.1.3), no gene assigned. Rhea 33654, 33651; MetaNetX MNXR99175.
- ATP + CoA + Hexadecenoate (n-C16:1) → AMP + Hexadecenoyl-CoA (n-C16:1CoA) + Diphosphate in the cytoplasm. Fatty acid  CoA ligase  hexadecenoate, no gene assigned. MetaNetX MNXR99156.
- ATP + CoA + Gamma-linolenic acid → AMP + Gamma-linolenoyl-CoA + Diphosphate in the cytoplasm. Gamma-Linolenic acid:CoA ligase (AMP-forming), no gene assigned. MetaNetX MNXR99177.
- ATP + CoA + Hexadecanoate (n-C16:0) → AMP + Palmitoyl-CoA (n-C16:0CoA) + Diphosphate in the cytoplasm. Fatty acid  CoA ligase  hexadecanoate (EC 6.2.1.3), no gene assigned. Rhea 30751, 30753; KEGG R01280; MetaNetX MNXR99153.
- ATP + CoA + Octadecenoate (n-C18:1) → AMP + Octadecenoyl-CoA (n-C18:1CoA) + Diphosphate in the cytoplasm. Fatty acid  CoA ligase  octadecenoate, no gene assigned. MetaNetX MNXR99168.
- ATP + CoA + Alpha-Linolenic acid, C18:3, n-3 → AMP + Alpha-Linolenoyl-CoA + Diphosphate in the cytoplasm. Alpha-Linolenic acid:CoA ligase (AMP-forming) (EC 6.2.1.3), no gene assigned. Rhea 44938, 44937; MetaNetX MNXR99178.
- ATP + CoA + Octanoate (n-C8:0) → AMP + Octanoyl-CoA (n-C8:0CoA) + Diphosphate in the cytoplasm. Fatty-acid--CoA ligase (octanoate) (EC 6.2.1.3), no gene assigned. Rhea 33633, 33631; MetaNetX MNXR99205.

Subsystem: Fatty acid activation